One subsystem of Path2Models BMID000000141912, a genome-scale metabolic model of Chlorobaculum parvum (strain NCIB 8327): 11 reactions and 18 genes.
The model assigns no subsystems; reactions are grouped by the KEGG pathway of their KEGG reaction, so a group may be only a fragment of its pathway. Arrows are two-way because the pipeline did not curate directions.

1. 1-(5-phospho-D-ribosyl)-ATP:diphosphate phospho-alpha-D-ribosyl-transferase, EC 2.4.2.17
   ATP + 5-phosphoribosyl diphosphate ⇌ diphosphate(3-) + 1-(5-phospho-D-ribosyl)-ATP  (intracellular)
   Genes: Cpar_0247 or MetaCyc_GH95_261_MONOMER
   KEGG R01071

2. Phosphoribosyl-ATP pyrophosphohydrolase, EC 3.6.1.31
   H(+) + diphosphate(3-) + 1-(5-phosphoribosyl)-5'-AMP ⇌ 1-(5-phospho-D-ribosyl)-ATP + H2O  (intracellular)
   Genes: MetaCyc_GH95_1482_MONOMER
   KEGG R04035

3. 5-Amino-2-oxopentanoate:2-oxoglutarate aminotransferase, EC 2.6.1.9
   3-(imidazol-4-yl)-2-oxopropyl phosphate(2-) + L-glutamate ⇌ L-histidinol phosphate(1-) + 2-oxoglutarate  (intracellular)
   Genes: Cpar_1261 or MetaCyc_GH95_1294_MONOMER
   KEGG R03243

4. L-Histidinol-phosphate phosphohydrolase, EC 3.1.3.15
   L-histidinol(1+) + phosphate ⇌ L-histidinol phosphate(1-) + H2O  (intracellular)
   Genes: MetaCyc_GH95_242_MONOMER
   KEGG R03013

5. D-erythro-1-(Imidazol-4-yl)glycerol 3-phosphate hydro-lyase, EC 4.2.1.19
   3-(imidazol-4-yl)-2-oxopropyl phosphate(2-) + H2O ⇌ D-erythro-1-(imidazol-4-yl)glycerol 3-phosphate(2-)  (intracellular)
   Genes: Cpar_0701 or MetaCyc_GH95_726_MONOMER
   KEGG R03457

6. R04558, EC 2.4.2.-, 4.1.3.-
   H(+) + D-erythro-1-(imidazol-4-yl)glycerol 3-phosphate(2-) + 5-amino-1-(5-phospho-D-ribosyl)imidazole-4-carboxamide(2-) + L-glutamate ⇌ 5-[(5-phospho-1-deoxy-D-ribulos-1-ylimino)methylamino]-1-(5-phospho-D-ribosyl)imidazole-4-carboxamide + L-glutamine zwitterion  (intracellular)
   Genes: Cpar_1605 or Cpar_0470 or MetaCyc_GH95_485_MONOMER or MetaCyc_GH95_1648_MONOMER
   KEGG R04558

7. N-(5'-Phospho-D-ribosylformimino)-5-amino-1- (5''-phospho-D-ribosyl)-4-imidazolecarboxamide ketol-isomerase, EC 5.3.1.16
   1-(5-phospho-D-ribosyl)-5-[(5-phospho-D-ribosylamino)methylideneamino]imidazole-4-carboxamide(4-) ⇌ 5-[(5-phospho-1-deoxy-D-ribulos-1-ylimino)methylamino]-1-(5-phospho-D-ribosyl)imidazole-4-carboxamide  (intracellular)
   Genes: Cpar_0471 or MetaCyc_GH95_486_MONOMER
   KEGG R04640

8. 1-(5-phospho-D-ribosyl)-AMP 1,6-hydrolase, EC 3.5.4.19
   1-(5-phospho-D-ribosyl)-5-[(5-phospho-D-ribosylamino)methylideneamino]imidazole-4-carboxamide(4-) ⇌ 1-(5-phosphoribosyl)-5'-AMP + H2O  (intracellular)
   Genes: Cpar_0458 or MetaCyc_GH95_473_MONOMER
   KEGG R04037

9. Imidazole acetaldehyde:NAD+ oxidoreductase, EC 1.2.1.3
   2 H(+) + NADH(2-) + imidazole-4-acetate ⇌ imidazole-4-acetaldehyde + H2O + NAD(+)  (intracellular)
   Genes: Cpar_0328
   KEGG R04065

10. L-histidinal:NAD+ oxidoreductase, EC 1.1.1.23
   H2O + L-histidinal + NAD(+) ⇌ 2 H(+) + NADH(2-) + L-histidine zwitterion  (intracellular)
   Genes: Cpar_1440 or MetaCyc_GH95_1482_MONOMER
   KEGG R01163

11. L-Histidinol:NAD+ oxidoreductase, EC 1.1.1.23
   H(+) + NADH(2-) + L-histidinal ⇌ L-histidinol(1+) + NAD(+)  (intracellular)
   Genes: Cpar_1440 or MetaCyc_GH95_1482_MONOMER
   KEGG R03012

Subsystem: Histidine metabolism